One subsystem of ModelinRefCondition_4r5au (SystemsBioinformatics/cbmpy), a genome-scale metabolic model of an organism or community that the file does not name: 5 reactions.
The model file names no subsystems; reactions are grouped by the subsystem or pathway that their identifiers have in BiGG, VMH, KEGG or MetaCyc, so a group may be only a fragment of its pathway.

- Acetyl-CoA + L-Homoserine → Coenzyme A + O Acetyl L homoserine in the cytosol. homoserine O-trans-acetylase (EC 2.3.1.31), no gene assigned.
- H2O + S-Adenosyl-L-homocysteine → Adenosine + L-Homocysteine in the cytosol. adenosylhomocysteinase (EC 3.3.1.1), no gene assigned.
- L-Homocysteine + 5-Methyltetrahydrofolate → H+ + 5,6,7,8-Tetrahydrofolate + L-Methionine in the cytosol. methionine synthase irreversible (EC 2.1.1.13), no gene assigned.
- ATP + H2O + L-Methionine → Diphosphate + Phosphate + S-Adenosyl-L-methionine in the cytosol. methionine adenosyltransferase (EC 2.5.1.6), no gene assigned.
- H2O + L-Cystathionine → Pyruvate + L-Homocysteine + Ammonium in the cytosol. cystathionine b-lyase (EC 4.4.1.8), no gene assigned.

Subsystem: Methionine Metabolism